# Cardiolipin Biosynthesis CL(a-15:0/18:0/a-25:0/a-25:0) (SMP0697292)

Organism: Rattus norvegicus
Category: Metabolite Pathway / Metabolic
Propagated by homology from SMP0239820

## Description
Cardiolipin (CL) is an important component of the inner mitochondrial membrane where it constitutes about 20% of the total lipid composition. It is essential for the optimal function of numerous enzymes that are involved in mitochondrial energy metabolism (Wikipedia). Cardiolipin biosynthesis occurs mainly in the mitochondria, but there also exists an alternative synthesis route for CDP-diacylglycerol that takes place in the endoplasmic reticulum. This second route may supplement this pathway. All membrane-localized enzymes are coloured dark green in the image. First, dihydroxyacetone phosphate (or glycerone phosphate) from glycolysis is used by the cytosolic enzyme glycerol-3-phosphate dehydrogenase [NAD(+)] to synthesize sn-glycerol 3-phosphate. Second, the mitochondrial outer membrane enzyme glycerol-3-phosphate acyltransferase esterifies an acyl-group to the sn-1 position of sn-glycerol 3-phosphate to form 1-acyl-sn-glycerol 3-phosphate (lysophosphatidic acid or LPA). Third, the enzyme 1-acyl-sn-glycerol-3-phosphate acyltransferase converts LPA into phosphatidic acid (PA or 1,2-diacyl-sn-glycerol 3-phosphate) by esterifying an acyl-group to the sn-2 position of the glycerol backbone. PA is then transferred to the inner mitochondrial membrane to continue cardiolipin synthesis. Fourth, magnesium-dependent phosphatidate cytidylyltransferase catalyzes the conversion of PA into CDP-diacylglycerol. Fifth, CDP-diacylglycerol--glycerol-3-phosphate 3-phosphatidyltransferase synthesizes phosphatidylglycerophosphate (PGP). Sixth, phosphatidylglycerophosphatase and protein-tyrosine phosphatase dephosphorylates PGP to form phosphatidylglycerol (PG). Last, cardiolipin synthase catalyzes the synthesis of cardiolipin by transferring a phosphatidyl group from a second CDP-diacylglycerol to PG. It requires a divalent metal cation cofactor.

## References
PMID 15057822, PMID 22673903, PMID 15489334, PMID 15632090